Tetracycline biosynthesis in Staphylococcus aureus (strain TCH60)
Subsystem of Path2Models BMID000000142816, a genome-scale metabolic model of Staphylococcus aureus (strain TCH60). It holds 1 reaction and 6 genes.
The model assigns no subsystems; reactions are grouped by the KEGG pathway of their KEGG reaction, so a group may be only a fragment of its pathway. Arrows are two-way because the pipeline did not curate directions.

- H(+) + malonyl-CoA(5-) + ADP + phosphate <-> acetyl-CoA(4-) + ATP + bicarbonate in the intracellular. Acetyl-CoA:carbon-dioxide ligase (ADP-forming) (EC 6.4.1.2), encoded by HMPREF0772_11451 or HMPREF0772_11452 or HMPREF0772_11534 or HMPREF0772_11535 or HMPREF0772_11613 or HMPREF0772_11614.

Genes: HMPREF0772_11451, HMPREF0772_11452, HMPREF0772_11534, HMPREF0772_11535, HMPREF0772_11613, HMPREF0772_11614